6-gingerol analog biosynthesis (engineered) in Phycisphaera mikurensis
Subsystem of Phycisphaera-mikurensis (paromita98/RECONSTRUCTION-OF-GENOME-SCALE-METABOLIC-MODEL), a genome-scale metabolic model of Phycisphaera mikurensis. It holds 34 reactions and 1 gene.

1. Butanoate:CoA ligase (AMP-forming) (rxn00873_c0), EC 6.2.1.3
   ATP + CoA + Butyrate → H+ + AMP + PPi + Butyryl-CoA  (cytosol)

2. Palmitate:CoA ligase (AMP-forming) (rxn00947_c0), EC 6.2.1.3
   ATP + CoA + Palmitate → H+ + AMP + PPi + Palmitoyl-CoA  (cytosol)

3. Ferulate:CoA ligase (AMP-forming) (rxn01571_c0), EC 6.2.1.34
   ATP + CoA + Ferulate → H+ + AMP + PPi + Feruloyl-CoA  (cytosol)
   Genes: NC_017080_1_557051_558412

4. FACOAL140(ISO) (rxn05247_c0), EC 6.2.1.3
   ATP + CoA + fa1 → AMP + PPi + fa1coa  (cytosol)

5. FACOAL150(anteiso) (rxn05248_c0), EC 6.2.1.3
   ATP + CoA + fa4 → AMP + PPi + fa4coa  (cytosol)

6. FACOAL150(ISO) (rxn05249_c0), EC 6.2.1.3
   ATP + CoA + fa3 → AMP + PPi + fa3coa  (cytosol)

7. FACOAL160(ISO) (rxn05250_c0), EC 6.2.1.3
   ATP + CoA + fa6 → AMP + PPi + fa6coa  (cytosol)

8. FACOAL170(anteiso) (rxn05251_c0), EC 6.2.1.3
   ATP + CoA + fa12 → AMP + PPi + fa12coa  (cytosol)

9. FACOAL170(ISO) (rxn05252_c0), EC 6.2.1.3
   ATP + CoA + fa11 → AMP + PPi + fa11coa  (cytosol)

10. acyl-coenzyme A ligase (rxn05736_c0), EC 6.2.1.3
   ATP + CoA + Myristic acid → H+ + AMP + PPi + Myristoyl-CoA  (cytosol)

11. fatty-acid-CoA ligase (decanoate transport via vectoral Co-A coupling) (rxn08448_c0), EC 6.2.1.3
   ATP [cytosol] + CoA [cytosol] + H+ [extracellular space] + Decanoate [extracellular space] → 2 H+ [cytosol] + AMP [cytosol] + PPi [cytosol] + Decanoyl-CoA [cytosol]

12. fatty-acid-CoA ligase (dodecanoate transport via vectoral Co-A coupling) (rxn08449_c0), EC 6.2.1.3
   ATP [cytosol] + CoA [cytosol] + H+ [extracellular space] + ddca [extracellular space] → 2 H+ [cytosol] + AMP [cytosol] + PPi [cytosol] + Lauroyl-CoA [cytosol]

13. fatty-acid-CoA ligase (tetradecanoate transport via vectoral Co-A coupling) (rxn08450_c0), EC 6.2.1.3
   ATP [cytosol] + CoA [cytosol] + H+ [extracellular space] + Myristic acid [extracellular space] → 2 H+ [cytosol] + AMP [cytosol] + PPi [cytosol] + Myristoyl-CoA [cytosol]

14. fatty-acid-CoA ligase (tetradecenoate transport via vectoral Co-A coupling) (rxn08451_c0), EC 6.2.1.3
   ATP [cytosol] + CoA [cytosol] + H+ [extracellular space] + tetradecenoate [extracellular space] → H+ [cytosol] + AMP [cytosol] + PPi [cytosol] + Tetradecenoyl-CoA [cytosol]

15. fatty-acid-CoA ligase (hexadecanoate transport via vectoral Co-A coupling) (rxn08452_c0), EC 6.2.1.3
   ATP [cytosol] + CoA [cytosol] + H+ [extracellular space] + Palmitate [extracellular space] → 2 H+ [cytosol] + AMP [cytosol] + PPi [cytosol] + Palmitoyl-CoA [cytosol]

16. fatty-acid-CoA ligase (hexadecenoate transport via vectoral Co-A coupling) (rxn08453_c0), EC 6.2.1.3
   ATP [cytosol] + CoA [cytosol] + H+ [extracellular space] + hexadecenoate [extracellular space] → H+ [cytosol] + AMP [cytosol] + PPi [cytosol] + Hexadecenoyl-CoA [cytosol]

17. fatty-acid-CoA ligase (octadecanoate transport via vectoral Co-A coupling) (rxn08454_c0), EC 6.2.1.3
   ATP [cytosol] + CoA [cytosol] + H+ [extracellular space] + ocdca [extracellular space] → 2 H+ [cytosol] + AMP [cytosol] + PPi [cytosol] + strcoa [cytosol]

18. fatty-acid-CoA ligase (octadecenoate transport via vectoral Co-A coupling) (rxn08455_c0), EC 6.2.1.3
   ATP [cytosol] + CoA [cytosol] + H+ [extracellular space] + octadecenoate [extracellular space] → H+ [cytosol] + AMP [cytosol] + PPi [cytosol] + Octadecenoyl-CoA [cytosol]

19. fatty-acid-CoA ligase (hexanoate transport via vectoral Co-A coupling) (rxn08456_c0), EC 6.2.1.3
   ATP [cytosol] + CoA [cytosol] + H+ [extracellular space] + Hexanoate [extracellular space] → 2 H+ [cytosol] + AMP [cytosol] + PPi [cytosol] + Hexanoyl-CoA [cytosol]

20. fatty-acid-CoA ligase (octanoate transport via vectoral Co-A coupling) (rxn08457_c0), EC 6.2.1.3
   ATP [cytosol] + CoA [cytosol] + H+ [extracellular space] + octanoate [extracellular space] → 2 H+ [cytosol] + AMP [cytosol] + PPi [cytosol] + Octanoyl-CoA [cytosol]

21. octanoyl-CoA ligase (rxn09444_c0), EC 6.2.1.3
   ATP + CoA + octanoate → H+ + AMP + PPi + Octanoyl-CoA  (cytosol)

22. fatty-acid--CoA ligase (octadecynoate) (rxn09447_c0), EC 6.2.1.3
   ATP + CoA + octadecynoate → AMP + PPi + Octadecynoyl-CoA  (cytosol)

23. acyl-coenzyme A ligase (rxn09449_c0), EC 6.2.1.3
   ATP + CoA + ocdca → H+ + AMP + PPi + strcoa  (cytosol)

24. acyl-coenzyme A ligase (rxn09452_c0), EC 6.2.1.3
   ATP + CoA + ddca → H+ + AMP + PPi + Lauroyl-CoA  (cytosol)

25. fatty-acid--CoA ligase (decanoate), peroxisomal (rxn09453_c0), EC 6.2.1.3
   ATP + CoA + Decanoate → H+ + AMP + PPi + Decanoyl-CoA  (cytosol)

26. fatty-acid--CoA ligase (Iso-C16:1) (rxn10019_c0), EC 6.2.1.3
   ATP + CoA + Fatty acid (Iso-C16:1) ⇌ H+ + AMP + PPi + Iso-C16:1 CoA  (cytosol)

27. fatty-acid--CoA ligase (anteiso-C17:1) (rxn10020_c0), EC 6.2.1.3
   ATP + CoA + Fatty acid (Anteiso-C17:1) ⇌ H+ + AMP + PPi + Anteiso-C17:1 CoA  (cytosol)

28. fatty-acid--CoA ligase (Iso-C17:1) (rxn10021_c0), EC 6.2.1.3
   ATP + CoA + Fatty acid (Iso-C17:1) ⇌ H+ + AMP + PPi + Iso-C17:1 CoA  (cytosol)

29. fatty-acid--CoA ligase (Iso-C14:0) (rxn10404_c0), EC 6.2.1.3
   ATP + CoA + fa1 → AMP + PPi + Iso-C14:0 CoA  (cytosol)

30. fatty-acid--CoA ligase (anteiso-C15:0) (rxn10405_c0), EC 6.2.1.3
   ATP + CoA + fa4 → AMP + PPi + Anteiso-C15:0 CoA  (cytosol)

31. fatty-acid--CoA ligase (Iso-C15:0) (rxn10406_c0), EC 6.2.1.3
   ATP + CoA + fa3 → AMP + PPi + Iso-C15:0 CoA  (cytosol)

32. fatty-acid--CoA ligase (Iso-C16:0) (rxn10407_c0), EC 6.2.1.3
   ATP + CoA + fa6 → AMP + PPi + Iso-C16:0 CoA  (cytosol)

33. fatty-acid--CoA ligase (Iso-C17:0) (rxn10409_c0), EC 6.2.1.3
   ATP + CoA + fa11 → AMP + PPi + Iso-C17:0 CoA  (cytosol)

34. acyl coa transferase (c18:1(c9)) (rxn12282_c0), EC 6.2.1.3
   ATP + CoA + Oleate → H+ + AMP + PPi + cis-octadec-9-enoyl-coa  (cytosol)